One subsystem of 3D05 (sirno/niche_expansion_data), a genome-scale metabolic model of an organism or community that the file does not name: 29 reactions and 28 genes.
The model file names no subsystems; reactions are grouped by the subsystem or pathway that their identifiers have in BiGG, VMH, KEGG or MetaCyc, so a group may be only a fragment of its pathway.

1. Acetoacetate transport via proton symport
   Acetoacetate [extracellular space] + H+ [extracellular space] ⇌ Acetoacetate [cytosol] + H+ [cytosol]
   Genes: SEED_fig_53246_47_peg_1259

2. Acetaldehyde reversible transport
   Acetaldehyde [extracellular space] ⇌ Acetaldehyde [cytosol]
   Genes: none (spontaneous)

3. N-acetyl-D-mannosamine transport via PTS
   Phosphoenolpyruvate [cytosol] + N-Acetyl-D-mannosamine [extracellular space] → N-Acetyl-D-mannosamine 6-phosphate [cytosol] + Pyruvate [cytosol]
   Genes: SEED_fig_53246_47_peg_2466

4. L alanine reversible transport via proton symport
   L-Alanine [extracellular space] + H+ [extracellular space] ⇌ L-Alanine [cytosol] + H+ [cytosol]
   Genes: SEED_fig_53246_47_peg_1047 or SEED_fig_53246_47_peg_2240

5. Butyrate transport via proton symport, reversible
   Butyrate (n-C4:0) [extracellular space] + H+ [extracellular space] ⇌ Butyrate (n-C4:0) [cytosol] + H+ [cytosol]
   Genes: SEED_fig_53246_47_peg_1259

6. Benzoate transport (diffusion)
   Benzoate [extracellular space] ⇌ Benzoate [cytosol]
   Genes: none (spontaneous)

7. Choline transport via proton symport
   Choline [extracellular space] + H+ [extracellular space] ⇌ Choline [cytosol] + H+ [cytosol]
   Genes: SEED_fig_53246_47_peg_2295

8. CO2 transporter via diffusion
   CO2 [extracellular space] ⇌ CO2 [cytosol]
   Genes: none (spontaneous)

9. Deoxycytidine transport in via proton symport
   Deoxycytidine [extracellular space] + H+ [extracellular space] → Deoxycytidine [cytosol] + H+ [cytosol]
   Genes: SEED_fig_53246_47_peg_3124

10. Ethanolamine transport via diffusion  extracellular
   Ethanolamine [extracellular space] ⇌ Ethanolamine [cytosol]

11. Fructose transport via PEP:Pyr PTS (f6p generating)
   Phosphoenolpyruvate [cytosol] + D-Fructose [extracellular space] → D-Fructose 6-phosphate [cytosol] + Pyruvate [cytosol]
   Genes: SEED_fig_53246_47_peg_2466

12. L-fucose transport via proton symport
   L-Fucose [extracellular space] + H+ [extracellular space] ⇌ L-Fucose [cytosol] + H+ [cytosol]
   Genes: SEED_fig_53246_47_peg_2936

13. D-glucose transport in via proton symport
   D-Glucose [extracellular space] + H+ [extracellular space] → D-Glucose [cytosol] + H+ [cytosol]
   Genes: SEED_fig_53246_47_peg_3841 or SEED_fig_53246_47_peg_83

14. Glycine reversible transport via proton symport
   Glycine [extracellular space] + H+ [extracellular space] ⇌ Glycine [cytosol] + H+ [cytosol]
   Genes: SEED_fig_53246_47_peg_2240

15. H2O transport via diffusion
   H2O [extracellular space] ⇌ H2O [cytosol]
   Genes: none (spontaneous)

16. H2St
   Hydrogen sulfide [extracellular space] ⇌ Hydrogen sulfide [cytosol]
   Genes: none (spontaneous)

17. Potassium reversible transport  via proton symport
   H+ [extracellular space] + Potassium [extracellular space] → H+ [cytosol] + Potassium [cytosol]
   Genes: SEED_fig_53246_47_peg_2264 or SEED_fig_53246_47_peg_2798 or SEED_fig_53246_47_peg_3054 or (SEED_fig_53246_47_peg_3054 and SEED_fig_53246_47_peg_3055)

18. Lactose transport via proton symport
   H+ [extracellular space] + Lactose [extracellular space] ⇌ H+ [cytosol] + Lactose [cytosol]

19. Maltotetraose transport via ABC system, EC 3.6.3
   ATP [cytosol] + H2O [cytosol] + Maltotetraose [extracellular space] → ADP [cytosol] + H+ [cytosol] + Maltotetraose [cytosol] + Phosphate [cytosol]

20. Sodium proton antiporter  HNA is 11
   Sodium [cytosol] + H+ [extracellular space] → H+ [cytosol] + Sodium [extracellular space]
   Genes: SEED_fig_53246_47_peg_2300 or SEED_fig_53246_47_peg_2301 or SEED_fig_53246_47_peg_2303 or SEED_fig_53246_47_peg_2304 or SEED_fig_53246_47_peg_2305 or SEED_fig_53246_47_peg_2502 or SEED_fig_53246_47_peg_3181 or SEED_fig_53246_47_peg_4010 or (SEED_fig_53246_47_peg_2300 and SEED_fig_53246_47_peg_2305) or (SEED_fig_53246_47_peg_2302 and SEED_fig_53246_47_peg_2305) or (SEED_fig_53246_47_peg_2304 and SEED_fig_53246_47_peg_2305) or (SEED_fig_53246_47_peg_2300 and SEED_fig_53246_47_peg_2302 and SEED_fig_53246_47_peg_2305) or (SEED_fig_53246_47_peg_2300 and SEED_fig_53246_47_peg_2304 and SEED_fig_53246_47_peg_2305) or (SEED_fig_53246_47_peg_2302 and SEED_fig_53246_47_peg_2304 and SEED_fig_53246_47_peg_2305) or (SEED_fig_53246_47_peg_2300 and SEED_fig_53246_47_peg_2302 and SEED_fig_53246_47_peg_2304 and SEED_fig_53246_47_peg_2305)

21. Sodium proton antiporter (H:NA is 1.5)
   2 Sodium [cytosol] + 3 H+ [extracellular space] → 3 H+ [cytosol] + 2 Sodium [extracellular space]
   Genes: SEED_fig_53246_47_peg_661

22. Ammonia reversible transport
   Ammonium [extracellular space] ⇌ Ammonium [cytosol]
   Genes: SEED_fig_53246_47_peg_1716 (can also be spontaneous)

23. O2 transport  diffusion
   O2 [extracellular space] ⇌ O2 [cytosol]
   Genes: none (spontaneous)

24. Phosphate reversible transport via symport
   H+ [extracellular space] + Phosphate [extracellular space] ⇌ H+ [cytosol] + Phosphate [cytosol]
   Genes: SEED_fig_53246_47_peg_2354 or SEED_fig_53246_47_peg_355

25. L proline reversible transport via proton symport
   H+ [extracellular space] + L-Proline [extracellular space] ⇌ H+ [cytosol] + L-Proline [cytosol]
   Genes: SEED_fig_53246_47_peg_3364

26. Na+/Proline-L symporter
   Sodium [extracellular space] + L-Proline [extracellular space] → Sodium [cytosol] + L-Proline [cytosol]
   Genes: SEED_fig_53246_47_peg_3364

27. Uracil transport via facilated diffusion
   Uracil [extracellular space] ⇌ Uracil [cytosol]
   Genes: SEED_fig_53246_47_peg_2687

28. Urea transport via facilitate diffusion
   Urea [extracellular space] ⇌ Urea [cytosol]

29. Uridine transport in via proton symport
   H+ [extracellular space] + Uridine [extracellular space] → H+ [cytosol] + Uridine [cytosol]
   Genes: SEED_fig_53246_47_peg_3124

Genes: SEED_fig_53246_47_peg_1259, SEED_fig_53246_47_peg_2466, SEED_fig_53246_47_peg_1047, SEED_fig_53246_47_peg_2240, SEED_fig_53246_47_peg_2295, SEED_fig_53246_47_peg_3124, SEED_fig_53246_47_peg_2936, SEED_fig_53246_47_peg_3841, SEED_fig_53246_47_peg_83, SEED_fig_53246_47_peg_2264, SEED_fig_53246_47_peg_2798, SEED_fig_53246_47_peg_3054, SEED_fig_53246_47_peg_3055, SEED_fig_53246_47_peg_2300, SEED_fig_53246_47_peg_2301, SEED_fig_53246_47_peg_2303, SEED_fig_53246_47_peg_2304, SEED_fig_53246_47_peg_2305, SEED_fig_53246_47_peg_2502, SEED_fig_53246_47_peg_3181, SEED_fig_53246_47_peg_4010, SEED_fig_53246_47_peg_2302, SEED_fig_53246_47_peg_661, SEED_fig_53246_47_peg_1716, SEED_fig_53246_47_peg_2354, SEED_fig_53246_47_peg_355, SEED_fig_53246_47_peg_3364, SEED_fig_53246_47_peg_2687

Subsystem: Transport, extracellular